Transport, extracellular in Saccharomyces cerevisiae S288C
Subsystem of Results_151015_negative_control_0.25_iMM904_NADcorrected_1127_FTHFLm_YPD_g_m_n_c (tlawrence3/Tasmanian-Devil), a genome-scale metabolic model of Saccharomyces cerevisiae S288C. It holds 74 reactions and 34 genes.
The model file names no subsystems; reactions are grouped by the subsystem or pathway that their identifiers have in BiGG, VMH, KEGG or MetaCyc, so a group may be only a fragment of its pathway.

1. 2 hydroxybutyrate cotransport with proton (R_2HBt2)
   2_Hydroxybutyrate [extracellular space] ⇌ 2_Hydroxybutyrate [cytosol]

2. 2 methylbutyl transport  extracellular (R_2MBACt)
   2 methylbutyl acetate [cytosol] → 2 methylbutyl acetate [extracellular space]

3. 2 Methylbutanal transport  extracellular (R_2MBALDt)
   2_methylbutyraldehyde [cytosol] ⇌ 2_methylbutyraldehyde [extracellular space]

4. 2 methyl 1 butanol transport  extracellular (R_2MBTOHt)
   2 methyl 1 butanol [cytosol] ⇌ 2 methyl 1 butanol [extracellular space]

5. 2 methylpropanal transport  extracellular (R_2MPPALt)
   2_methylpropanal [cytosol] ⇌ 2_methylpropanal [extracellular space]

6. 2 phenylethanol reversible transport (R_2PHETOHt)
   2_phenylethanol [extracellular space] ⇌ 2_phenylethanol [cytosol]

7. 2 Isopropylmalate transport  diffusion (R_3C3HMPt)
   3 Carboxy 3 hydroxy 4 methylpentanoate [cytosol] ⇌ 3 Carboxy 3 hydroxy 4 methylpentanoate [extracellular space]

8. 3 methylbutanal transport  extracellular (R_3MBALDt)
   3_Methylbutanal [cytosol] ⇌ 3_Methylbutanal [extracellular space]

9. 3mop reversible trasport (R_3MOPt)
   S 3 Methyl 2 oxopentanoate [extracellular space] ⇌ S 3 Methyl 2 oxopentanoate [cytosol]

10. L arabinitol transport via passive diffusion (R_ABTt)
   L_Arabinitol [extracellular space] ⇌ L_Arabinitol [cytosol]

11. 4 aminobutyrate reversible transport in via proton symport (R_ABUTt2r)
   4_Aminobutanoate [extracellular space] ⇌ 4_Aminobutanoate [cytosol]
   Genes: PUT4 or UGA4

12. Acetaldehyde reversible transport (R_ACALDt)
   Acetaldehyde [extracellular space] ⇌ Acetaldehyde [cytosol]

13. Acetic ester transport  extracellular (R_ACESt)
   Acetic_ester [cytosol] → Acetic_ester [extracellular space]

14. Adenine transport in via proton symport (R_ADEt2)
   Adenine [extracellular space] → Adenine [cytosol]
   Genes: FCY2 or FCY21 or FCY22 or TPN1

15. L alanine reversible transport via proton symport (R_ALAt2r)
   L_Alanine [extracellular space] ⇌ L_Alanine [cytosol]
   Genes: GAP1 or DIP5 or AGP1 or TAT2 or PUT4

16. L arabinoase extracellular transport (R_ARAB_Lt)
   L_Arabinose [extracellular space] ⇌ L_Arabinose [cytosol]

17. L arganine reversible transport via proton symport (R_ARGt2r)
   L_Arginine [extracellular space] ⇌ L_Arginine [cytosol]
   Genes: GAP1 or CAN1 or ALP1

18. Citrate reversible transport via symport (R_CITt2r)
   Citrate [extracellular space] ⇌ Citrate [cytosol]

19. CO2 transporter via diffusion (R_CO2t)
   CO2 [extracellular space] ⇌ CO2 [cytosol]

20. L cysteine reversible transport via proton symport (R_CYSt2r)
   L_Cysteine [extracellular space] ⇌ L_Cysteine [cytosol]
   Genes: GAP1 or GNP1 or BAP2 or BAP3 or TAT1 or TAT2

21. Deoxyadenosine transport in via proton symport (R_DADNt2)
   Deoxyadenosine [extracellular space] → Deoxyadenosine [cytosol]

22. Deoxycytidine transport in via proton symport (R_DCYTt2)
   Deoxycytidine [extracellular space] → Deoxycytidine [cytosol]

23. Deoxyguanosine transport in via proton symport (R_DGSNt2)
   Deoxyguanosine [extracellular space] → Deoxyguanosine [cytosol]

24. Deoxyinosine transport in via proton symport (R_DINSt2)
   Deoxyinosine [extracellular space] → Deoxyinosine [cytosol]

25. DTTP reversible uniport (R_DTTPt)
   dTTP [extracellular space] ⇌ dTMP [cytosol]

26. Deoxyuridine transport in via proton symport (R_DURIt2)
   Deoxyuridine [extracellular space] → Deoxyuridine [cytosol]

27. Ethanolamine transport via diffusion  extracellular (R_ETHAt)
   Ethanolamine [extracellular space] ⇌ Ethanolamine [cytosol]

28. Ethanol reversible transport (R_ETOHt)
   Ethanol [extracellular space] ⇌ Ethanol [cytosol]

29. Formate transport via diffusion (R_FORt)
   Formate [extracellular space] ⇌ Formate [cytosol]

30. D glucosamine 6 phosphate reversible uniport (R_GAM6Pt)
   D Glucosamine 6 phosphate [extracellular space] ⇌ D Glucosamine 6 phosphate [cytosol]

31. Glycoaldehydye reversible transport (R_GCALDt)
   Glycolaldehyde [extracellular space] ⇌ Glycolaldehyde [cytosol]

32. Glucose transport  uniport (R_GLCt1)
   D_Glucose [extracellular space] → D_Glucose [cytosol]
   Genes: HXT4 or GAL2 or HXT11 or STL1 or HXT1 or HXT13 or HXT15 or HXT16 or HXT10 or HXT17 or HXT2 or HXT3 or HXT5 or HXT6 or HXT7 or HXT8 or HXT9

33. L glutamine reversible transport via proton symport (R_GLNt2r)
   L_Glutamine [extracellular space] ⇌ L_Glutamine [cytosol]
   Genes: GAP1 or AGP1 or GNP1 or DIP5

34. Glyoxylate transport (R_GLXt)
   Glyoxylate [cytosol] ⇌ Glyoxylate [extracellular space]

35. Glycine reversible transport via proton symport (R_GLYt2r)
   Glycine [extracellular space] ⇌ Glycine [cytosol]
   Genes: GAP1 or TAT2 or DIP5 or PUT4

36. Guanosine transport in via proton symport (R_GSNt2)
   Guanosine [extracellular space] → Guanosine [cytosol]

37. Oxidized glutathione irreversible uniport (R_GTHOXti)
   Oxidized_glutathione [extracellular space] → Oxidized_glutathione [cytosol]

38. Guanine reversible transport via proton symport (R_GUAt2r)
   Guanine [extracellular space] ⇌ Guanine [cytosol]
   Genes: FCY2 or FCY21 or FCY22 or TPN1

39. Hexadecanoate  n C160  transport in via uniport (R_HDCAt)
   Hexadecanoate n C160 [extracellular space] → Hexadecanoate n C160 [cytosol]

40. Hexadecenoate  n C161  transport in via uniport (R_HDCEAt)
   Hexadecenoate n C161 [extracellular space] → Hexadecenoate n C161 [cytosol]

41. Hypoxanthine reversible transport via proton symport (R_HXANt2r)
   Hypoxanthine [extracellular space] ⇌ Hypoxanthine [cytosol]

42. Isoamyl acetate transport  extracellular (R_IAMACt)
   isoamyl_acetate [cytosol] → isoamyl_acetate [extracellular space]

43. Isoamyl alcohol transport  extracellular (R_IAMOHt)
   Isoamyl_alcohol [cytosol] ⇌ Isoamyl_alcohol [extracellular space]

44. Isobutyl acetate transport  extracellular (R_IBUTACt)
   isobutyl_acetate [cytosol] → isobutyl_acetate [extracellular space]

45. Isobutyl alcohol transport  extracellular (R_IBUTOHt)
   isobutyl_alcohol [cytosol] ⇌ isobutyl_alcohol [extracellular space]

46. Tryptophol transport  extracellular (R_IND3ETHt)
   Indole 3 ethanol [cytosol] ⇌ Indole 3 ethanol [extracellular space]

47. L lysine reversible transport via proton symport (R_LYSt2r)
   L_Lysine [extracellular space] ⇌ L_Lysine [cytosol]
   Genes: LYP1 or GAP1

48. Melibiose transport in via symport (R_MELIBt2)
   Melibiose [extracellular space] → Melibiose [cytosol]

49. NADP transporter (R_NADPt)
   Nicotinamide adenine dinucleotide phosphate [cytosol] ⇌ Nicotinamide adenine dinucleotide phosphate [extracellular space]

50. Nmntp (R_NMNTP)
   NMN [extracellular space] → NMN [cytosol]

51. Oxaloacetate transport (R_OAAt), EC 5.3.2.2
   Oxaloacetate [cytosol] ⇌ Oxaloacetate [extracellular space]

52. Octadecanoate  n C180  transport in via uniport (R_OCDCAt)
   octadecanoate n C180 [extracellular space] → octadecanoate n C180 [cytosol]

53. Octadecenoate  n C181  transport in via uniport (R_OCDCEAt)
   octadecenoate n C181 [extracellular space] → octadecenoate n C181 [cytosol]

54. Octadecynoate  n C182  transport in via uniport (R_OCDCYAt)
   octadecadienoate n C182 [extracellular space] → octadecadienoate n C182 [cytosol]

55. Orntithine reversible transport in via proton symport (R_ORNt2r)
   Ornithine [extracellular space] ⇌ Ornithine [cytosol]
   Genes: GAP1 or CAN1

56. Phenylacetaldehyde transport  extracellular (R_PACALDt)
   Phenylacetaldehyde [cytosol] ⇌ Phenylacetaldehyde [extracellular space]

57. PAP reversible uniport (R_PAPt)
   Adenosine 3 5 bisphosphate [extracellular space] ⇌ Adenosine 3 5 bisphosphate [cytosol]

58. Phenethyl acetate transport  extracellular (R_PHEACt)
   Phenethyl_acetate [cytosol] → Phenethyl_acetate [extracellular space]

59. L proline reversible transport via proton symport (R_PROt2r)
   L_Proline [extracellular space] ⇌ L_Proline [cytosol]
   Genes: GAP1 or PUT4

60. Pyruvate exchange  diffusion (R_PYRt)
   Pyruvate [cytosol] → Pyruvate [extracellular space]

61. Ribose transport in via proton symporter (R_RIBt2)
   D_Ribose [extracellular space] → D_Ribose [cytosol]

62. D sorbitol transport via passive diffusion (R_SBT_Dt)
   D_Sorbitol [extracellular space] ⇌ D_Sorbitol [cytosol]

63. L sorbitol transport via passive diffusion (R_SBT_Lt)
   L_Sorbitol [extracellular space] ⇌ L_Sorbitol [cytosol]

64. L sorbose reversible transport (R_SRB_Lt)
   L_Sorbose [extracellular space] ⇌ L_Sorbose [cytosol]

65. Succinate transport via proton symport (R_SUCCt2r)
   Succinate [extracellular space] ⇌ Succinate [cytosol]

66. Thymine reversible transport via proton antiport (R_THYMt3r)
   Thymine [cytosol] ⇌ Thymine [extracellular space]

67. Trehalose transport in via proton symporter (R_TREt2)
   Trehalose [extracellular space] → Trehalose [cytosol]

68. Fatty acid transport (R_TTDCAtr)
   tetradecanoate n C140 [extracellular space] ⇌ tetradecanoate n C140 [cytosol]

69. Xanthine reversible transport (R_XANt)
   Xanthine [extracellular space] ⇌ Xanthine [cytosol]

70. Xanthosine transport in via proton symport (R_XTSNt2)
   Xanthosine [extracellular space] → Xanthosine [cytosol]

71. Xylitol transport via passive diffusion (R_XYLTt)
   Xylitol [extracellular space] ⇌ Xylitol [cytosol]

72. D xylose reversible transport (R_XYLt)
   D_Xylose [extracellular space] ⇌ D_Xylose [cytosol]

73. Alpha ketoglutaratemalate transporter (R_AKGMAL)
   2_Oxoglutarate [cytosol] + L_Malate [extracellular space] ⇌ 2_Oxoglutarate [extracellular space] + L_Malate [cytosol]

74. 2 oxoglutarate reversible transport via symport (R_AKGt2r)
   2_Oxoglutarate [extracellular space] ⇌ 2_Oxoglutarate [cytosol]